ModelinRefCondition_udp (SystemsBioinformatics/cbmpy): Glycerophospholipid metabolism
Organism: an organism or community that the file does not name
24 reactions.
The model file names no subsystems; reactions are grouped by the subsystem or pathway that their identifiers have in BiGG, VMH, KEGG or MetaCyc, so a group may be only a fragment of its pathway.

1. glycerol-3-phosphate acyltransferase (C16_1) (G3PAT161), EC 2.3.1.15
   cis-hexadec-9-enoyl-[acyl-carrier protein] (n-C16_1) + Glycerol 3-phosphate -> acyl carrier protein + 1-hexadec-9-enoyl-sn-glycerol 3-phosphate  (cytosol)

2. 1-hexadec-7-enoyl-sn-glycerol 3-phosphate O-acyltransferase (n-C16_1) (AGPAT161), EC 2.3.1.51
   cis-hexadec-9-enoyl-[acyl-carrier protein] (n-C16_1) + 1-hexadec-9-enoyl-sn-glycerol 3-phosphate -> acyl carrier protein + 1,2-dihexadec-9-enoyl-sn-glycerol 3-phosphate  (cytosol)

3. Phosphatidate phosphatase (n-C16_1) (PAPA161)
   H2O + 1,2-dihexadec-9-enoyl-sn-glycerol 3-phosphate -> Phosphate + 1,2-Diacyl-sn-glycerol (dihexadec-9-enoyl, n-C16_1)  (cytosol)

4. CDP-diacylglycerol synthetase (n-C16_1) (DASYN161), EC 2.7.7.41
   H+ + 1,2-dihexadec-9-enoyl-sn-glycerol 3-phosphate + CTP -> Diphosphate + CDP-1,2-dihexadec-9-enoylglycerol  (cytosol)

5. Phosphatidylglycerol synthase (n-C16_1) (PGSA161), EC 2.7.8.5
   CDP-1,2-dihexadec-9-enoylglycerol + Glycerol 3-phosphate -> H+ + CMP + Phosphatidylglycerophosphate (dihexadec-9-enoyl, n-C16_1)  (cytosol)

6. phosphatidylglycerol phosphate phosphatase (n-C16_1) (PGPP161), EC 3.1.3.27
   H2O + Phosphatidylglycerophosphate (dihexadec-9-enoyl, n-C16_1) -> Phosphate + Phosphatidylglycerol (dihexadec-9-enoyl, n-C16_1)  (cytosol)

7. glycerol-3-phosphate acyltransferase (C16_0) (G3PAT160), EC 2.3.1.15
   Palmitoyl-ACP (n-C16_0ACP) + Glycerol 3-phosphate -> acyl carrier protein + 1-hexadecanoyl-sn-glycerol 3-phosphate  (cytosol)

8. 1-hexadecanoyl-sn-glycerol 3-phosphate O-acyltransferase (n-C16_0) (AGPAT160), EC 2.3.1.51
   Palmitoyl-ACP (n-C16_0ACP) + 1-hexadecanoyl-sn-glycerol 3-phosphate -> acyl carrier protein + 1,2-dihexadecanoyl-sn-glycerol 3-phosphate  (cytosol)

9. CDP-diacylglycerol synthetase (n-C16_0) (DASYN160), EC 2.7.7.41
   H+ + 1,2-dihexadecanoyl-sn-glycerol 3-phosphate + CTP -> Diphosphate + CDP-1,2-dihexadecanoylglycerol  (cytosol)

10. Phosphatidylglycerol synthase (n-C16_0) (PGSA160), EC 2.7.8.5
   CDP-1,2-dihexadecanoylglycerol + Glycerol 3-phosphate -> H+ + CMP + Phosphatidylglycerophosphate (dihexadecanoyl, n-C16_0)  (cytosol)

11. phosphatidylglycerol phosphate phosphatase (n-C16_0) (PGPP160), EC 3.1.3.27
   H2O + Phosphatidylglycerophosphate (dihexadecanoyl, n-C16_0) -> Phosphate + Phosphatidylglycerol (dihexadecanoyl, n-C16_0)  (cytosol)

12. Phosphatidate phosphatase (n-C16_0) (PAPA160), EC 3.1.3.4
   H2O + 1,2-dihexadecanoyl-sn-glycerol 3-phosphate -> Phosphate + 1,2-Diacyl-sn-glycerol (dihexadecanoyl, n-C16_0)  (cytosol)

13. glycerol-3-phosphate acyltransferase (C18_1) (G3PAT181), EC 2.3.1.15
   cis-octadec-11-enoyl-[acyl-carrier protein] (n-C18_1) + Glycerol 3-phosphate -> acyl carrier protein + 1-octadec-11-enoyl-sn-glycerol 3-phosphate  (cytosol)

14. 1-octadec-7-enoyl-sn-glycerol 3-phosphate O-acyltransferase (n-C18_1) (AGPAT181), EC 2.3.1.51
   1-octadec-11-enoyl-sn-glycerol 3-phosphate + cis-octadec-11-enoyl-[acyl-carrier protein] (n-C18_1) -> acyl carrier protein + 1,2-dioctadec-11-enoyl-sn-glycerol 3-phosphate  (cytosol)

15. CDP-diacylglycerol synthetase (n-C18_1) (DASYN181), EC 2.7.7.41
   H+ + 1,2-dioctadec-11-enoyl-sn-glycerol 3-phosphate + CTP -> Diphosphate + CDP-1,2-dioctadec-11-enoylglycerol  (cytosol)

16. Phosphatidylglycerol synthase (n-C18_1) (PGSA181), EC 2.7.8.5
   CDP-1,2-dioctadec-11-enoylglycerol + Glycerol 3-phosphate -> H+ + CMP + Phosphatidylglycerophosphate (dioctadec-11-enoyl, n-C18_1)  (cytosol)

17. phosphatidylglycerol phosphate phosphatase (n-C18_1) (PGPP181), EC 3.1.3.27
   H2O + Phosphatidylglycerophosphate (dioctadec-11-enoyl, n-C18_1) -> Phosphate + Phosphatidylglycerol (dioctadec-enoyl, n-C18_1)  (cytosol)

18. Phosphatidate phosphatase (n-C18_1) (PAPA181)
   H2O + 1,2-dioctadec-11-enoyl-sn-glycerol 3-phosphate -> Phosphate + 1,2-Diacyl-sn-glycerol (dioctadec-11-enoyl, n-C18_1)  (cytosol)

19. glycerol-3-phosphate acyltransferase (C18_0) (G3PAT180), EC 2.3.1.15
   Octadecanoyl-ACP (n-C18_0ACP) + Glycerol 3-phosphate -> acyl carrier protein + 1-octadecanoyl-sn-glycerol 3-phosphate  (cytosol)

20. 1-octadecanoyl-sn-glycerol 3-phosphate O-acyltransferase (n-C18_0) (AGPAT180), EC 2.3.1.51
   1-octadecanoyl-sn-glycerol 3-phosphate + Octadecanoyl-ACP (n-C18_0ACP) -> acyl carrier protein + 1,2-dioctadecanoyl-sn-glycerol 3-phosphate  (cytosol)

21. Phosphatidate phosphatase (n-C18_0) (PAPA180)
   H2O + 1,2-dioctadecanoyl-sn-glycerol 3-phosphate -> Phosphate + 1,2-Diacyl-sn-glycerol (dioctadecanoyl, n-C18_0)  (cytosol)

22. CDP-diacylglycerol synthetase (n-C18_0) (DASYN180), EC 2.7.7.41
   H+ + 1,2-dioctadecanoyl-sn-glycerol 3-phosphate + CTP -> Diphosphate + CDP-1,2-dioctadecanoylglycerol  (cytosol)

23. Phosphatidylglycerol synthase (n-C18_0) (PGSA180), EC 2.7.8.5
   CDP-1,2-dioctadecanoylglycerol + Glycerol 3-phosphate -> H+ + CMP + Phosphatidylglycerophosphate (dioctadecanoyl, n-C18_0)  (cytosol)

24. phosphatidylglycerol phosphate phosphatase (n-C18_0) (PGPP180), EC 3.1.3.27
   H2O + Phosphatidylglycerophosphate (dioctadecanoyl, n-C18_0) -> Phosphate + Phosphatidylglycerol (dioctadecanoyl, n-C18_0)  (cytosol)